One subsystem of Roseibacterium-elongatum (paromita98/RECONSTRUCTION-OF-GENOME-SCALE-METABOLIC-MODEL), a genome-scale metabolic model of Roseicyclus elongatus: 8 reactions and 1 gene.

- NAD + Tetrahydrofolate <-> H+ + NADH + Dihydrofolate in the cytosol. 5,6,7,8-Tetrahydrofolate:NAD+ oxidoreductase (EC 1.5.1.3, 1.5.1.4), no gene assigned.
- NADP + Tetrahydrofolate <-> H+ + NADPH + Dihydrofolate in the cytosol. 5,6,7,8-Tetrahydrofolate:NADP+ oxidoreductase (EC 1.5.1.3, 1.5.1.4), no gene assigned.
- NAD + Dihydrofolate <-> H+ + NADH + Folate in the cytosol. Dihydrofolate:NAD+ oxidoreductase (EC 1.5.1.3, 1.5.1.4), no gene assigned.
- H+ + NADPH + Folate -> NADP + Dihydrofolate in the cytosol. Dihydrofolate:NADP+ oxidoreductase (EC 1.5.1.3, 1.5.1.4), no gene assigned.
- 2 H+ + 2 NADPH + Folate -> 2 NADP + Tetrahydrofolate in the cytosol. 5,6,7,8-tetrahydrofolate:NADP+ oxidoreductase (EC 1.5.1.3, 1.5.1.4), no gene assigned.
- H2O + Glycine + 5-10-Methylenetetrahydrofolate <-> L-Serine + Tetrahydrofolate in the cytosol. 5,10-Methylenetetrahydrofolate:glycine hydroxymethyltransferase (EC 2.1.2.1), encoded by NZ_CP004372_1_3521894_3523150.
- L-Serine + H4MPT -> H2O + Glycine + 5,10-Methylenetetrahydromethanopterin in the cytosol. 5,10-methylenetetrahydromethanopterin:glycine hydroxymethyltransferase (EC 2.1.2.1), encoded by NZ_CP004372_1_3521894_3523150. Closed in the default model.
- 2 H+ + 2 NADH + Folate -> 2 NAD + Tetrahydrofolate in the cytosol. 5,6,7,8-Tetrahydrofolate:NAD+ oxidoreductase (EC 1.5.1.3, 1.5.1.4), no gene assigned.

Subsystem: dTMP de novo biosynthesis (mitochondrial)